KBase model GCF_000026405.1: Nicotinate and nicotinamide metabolism
Organism: Leuconostoc citreum KM20
12 reactions and 8 genes.
The model file names no subsystems; reactions are grouped by the subsystem or pathway that their identifiers have in BiGG, VMH, KEGG or MetaCyc, so a group may be only a fragment of its pathway.

1. NADPH:NAD+ oxidoreductase (B-specific), EC 1.6.1.1, 1.6.1.2, 1.6.1.3
   NAD + NADPH ⇌ NADH + NADP  (cytosol)
   Genes: LCK_RS09190
   KEGG R00112

2. ATP:NAD+ 2'-phosphotransferase, EC 2.7.1.23
   ATP + NAD ⇌ NADP + ADP + H+  (cytosol)
   Genes: LCK_RS06000
   KEGG R00104

3. glycerone phosphate:iminosuccinate alkyltransferase (cyclizing), EC 2.5.1.72
   Glycerone-phosphate + Iminoaspartate → 2 H2O + Phosphate + Quinolinate  (cytosol)
   KEGG R04292

4. Nicotinate-nucleotide:pyrophosphate phosphoribosyltransferase (carboxylating), EC 2.4.2.19
   H+ + PRPP + Quinolinate → CO2 + PPi + Nicotinate ribonucleotide  (cytosol)
   KEGG R03348

5. Nicotinate D-ribonucleotide phosphohydrolase, EC 3.1.3.5
   H2O + Nicotinate ribonucleotide → Phosphate + Nicotinate D-ribonucleoside  (cytosol)
   Genes: LCK_RS00260
   KEGG R03346

6. ATP:nicotinamide-nucleotide adenylyltransferase, EC 2.7.7.1, 2.7.7.18
   ATP + Nicotinate ribonucleotide ⇌ PPi + Deamido-NAD  (cytosol)
   Genes: LCK_RS02070
   KEGG R03005

7. deamido-NAD+:ammonia ligase (AMP-forming), EC 6.3.1.5, 6.3.5.1
   ATP + NH3 + Deamido-NAD → NAD + PPi + AMP + 2 H+  (cytosol)
   Genes: LCK_RS02595
   KEGG R00189

8. Nicotinate D-ribonucleotide:diphosphate phosphoribosyltransferase, EC 2.4.2.11
   PPi + Nicotinate ribonucleotide ⇌ PRPP + Niacin  (cytosol)
   Genes: LCK_RS02600
   KEGG R01724

9. nicotinamide-D-ribonucleotide:diphosphate phospho-alpha-D-ribosyltransferase, EC 2.4.2.12
   PPi + Nicotinamide ribonucleotide ⇌ PRPP + Nicotinamide  (cytosol)
   Genes: LCK_RS05925
   KEGG R01271

10. Nicotinamide ribonucleotide phosphohydrolase, EC 3.1.3.5
   H2O + Nicotinamide ribonucleotide → Phosphate + N-Ribosylnicotinamide  (cytosol)
   Genes: LCK_RS00260
   KEGG R02323

11. ATP:N-ribosylnicotinamide 5'-phosphotransferase, EC 2.7.1.22
   ATP + N-Ribosylnicotinamide ⇌ ADP + H+ + Nicotinamide ribonucleotide  (cytosol)
   Genes: LCK_RS02635
   KEGG R02324

12. ATP:nicotinamide-nucleotide adenylyltransferase, EC 2.7.7.1, 2.7.7.18
   ATP + Nicotinamide ribonucleotide ⇌ NAD + PPi  (cytosol)
   Genes: LCK_RS02635
   KEGG R00137